1496.6009.PATRIC.KEGGprot.bhi (csbl/cdifficile_diet_interactions): Valine, leucine and isoleucine biosynthesis
Organism: an organism or community that the file does not name
13 reactions and 7 genes.
The model file names no subsystems; reactions are grouped by the subsystem or pathway that their identifiers have in BiGG, VMH, KEGG or MetaCyc, so a group may be only a fragment of its pathway.
Identifiers like cdf:CD630_15650 are KEGG genes, often of other species, which seem to stand in for this genome's matching genes.

- (2S)-2-hydroxy-2-methyl-3-oxobutanoate <=> 2-Oxo-3-hydroxyisovalerate in the cytosol. (S)-2-Acetolactate methylmutase (EC 1.1.1.86, 5.4.99.3), encoded by cdf:CD630_15650.
- NADP + 2,3-Dihydroxy-isovalerate <=> NADPH + H+ + 2-Oxo-3-hydroxyisovalerate in the cytosol. (R)-2,3-Dihydroxy-3-methylbutanoate:NADP+ oxidoreductase (EC 1.1.1.86), encoded by cdf:CD630_15650.
- 2,3-Dihydroxy-3-methylvalerate + NADP <=> NADPH + H+ + (R)-3-Hydroxy-3-methyl-2-oxopentanoate in the cytosol. (R)-2,3-Dihydroxy-3-methylpentanoate:NADP+ oxidoreductase (EC 1.1.1.86), encoded by cdf:CD630_15650.
- 2-Aceto-2-hydroxybutanoate <=> (R)-3-Hydroxy-3-methyl-2-oxopentanoate in the cytosol. (S)-2-Aceto-2-hydroxybutanoate:NADP+ oxidoreductase (isomerizing) (EC 1.1.1.86, 5.4.99.3), encoded by cdf:CD630_15650.
- 2,3-Dihydroxy-3-methylvalerate => H2O + 3MOP in the cytosol. Dihydroxy-Acid Dehydratase (EC 4.2.1.9), encoded by cdf:CD630_20140.
- D-Citramalate <=> H2O + Citraconate in the cytosol. (R)-2-Methylmalate Hydro-Lyase (EC 4.2.1.35), encoded by cdf:CD630_09900 or cdf:CD630_09910.
- Citraconate + H2O <=> D-erythro-3-Methylmalate in the cytosol. 2-methylmaleate hydratase, encoded by cdf:CD630_09900 or cdf:CD630_09910.
- NAD + D-erythro-3-Methylmalate => NADH + CO2 + 2-Oxobutyrate in the cytosol. (2R,3S)-3-methylmalate:NAD+ oxidoreductase (EC 1.1.1.85), encoded by cdf:CD630_09920.
- Pyruvate + H+ + 2-Oxobutyrate <=> CO2 + 2-Aceto-2-hydroxybutanoate in the cytosol. Acetolactate Synthase (EC 2.2.1.6), encoded by cdf:CD630_15660.
- 3-Isopropylmalate <=> H2O + 2-Isopropylmaleate in the cytosol. Isopropylmalate Isomerase (EC 4.2.1.33), encoded by cdf:CD630_09900 or cdf:CD630_09910.
- 2-Isopropylmalate <=> 2-Isopropylmaleate + H2O in the cytosol. Isopropylmalate Isomerase (EC 4.2.1.33), encoded by cdf:CD630_09900 or cdf:CD630_09910.
- H2O + Acetyl-CoA + 3-Methyl-2-oxobutanoate => CoA + H+ + 2-Isopropylmalate in the cytosol. 2-Isopropylmalate Synthase (EC 2.3.3.13, 4.1.3.12), encoded by cdf:CD630_09890.
- NAD + 3-Isopropylmalate <=> 2-isopropyl-3-oxosuccinate + NADH + H+ in the cytosol. (2R,3S)-3-isopropylmalate:NAD+ oxidoreductase (EC 1.1.1.85), encoded by cdf:CD630_09920.